A KEGG organism pathway
Organism: Roseibium porphyridii (Prokaryotes > Bacteria > Alphaproteobacteria > Roseibium) (part 2 of 3)
The steps and any description are KEGG's general ones. This genome's genes are matched to them by orthology.

Reaction sequence 16 (genes listed for only part of it):
Step 2: L-Glutamine <=> Carbamoyl phosphate. 2 ATP + L-Glutamine + HCO3- + H2O <=> 2 ADP + Orthophosphate + L-Glutamate + Carbamoyl phosphate (R00575, EC 6.3.5.5). Catalysed by carbamoyl-phosphate synthase large subunit: carB (K1718_09180); carbamoyl-phosphate synthase small subunit: carA (K1718_09195).
Step 3: Carbamoyl phosphate <=> L-Citrulline. Carbamoyl phosphate + L-Ornithine <=> Orthophosphate + L-Citrulline (R01398, EC 2.1.3.3). Catalysed by ornithine carbamoyltransferase: argF (K1718_21720).
Step 4: L-Citrulline <=> N-(L-Arginino)succinate. ATP + L-Citrulline + L-Aspartate <=> AMP + Diphosphate + N-(L-Arginino)succinate (R01954, EC 6.3.4.5). Catalysed by argininosuccinate synthase: K1718_03700.
Step 5: N-(L-Arginino)succinate <=> L-Arginine. N-(L-Arginino)succinate <=> Fumarate + L-Arginine (R01086, EC 4.3.2.1). Catalysed by argininosuccinate lyase: argH (K1718_02580), argH (K1718_07425).
Step 6: L-Arginine <=> CO2 + Ammonia. Reaction R13308. No gene is listed for this step.

Reaction sequence 17 (genes listed for only part of it):
Step 1: L-Valine <=> 3-Methyl-2-oxobutanoic acid. Reaction R01214 (K1718_08725, K1718_12375), as in step 5 of reaction sequence 1.
Step 2: 3-Methyl-2-oxobutanoic acid <=> 2-Dehydropantoate. 5,10-Methylenetetrahydrofolate + 3-Methyl-2-oxobutanoic acid + H2O <=> Tetrahydrofolate + 2-Dehydropantoate (R01226, EC 2.1.2.11). Catalysed by 3-methyl-2-oxobutanoate hydroxymethyltransferase: panB (K1718_25890).
Step 3: 2-Dehydropantoate <=> (R)-Pantoate. Reaction R02472. No gene is listed for this step.
Step 4: New starting compound: L-Aspartate <=> beta-Alanine. L-Aspartate <=> beta-Alanine + CO2 (R00489, EC 4.1.1.15). Catalysed by glutamate decarboxylase: K1718_02295.
Step 5: (R)-Pantoate + beta-Alanine <=> Pantothenate. ATP + (R)-Pantoate + beta-Alanine <=> AMP + Diphosphate + Pantothenate (R02473, EC 6.3.2.1). Catalysed by pantoate--beta-alanine ligase: panC (K1718_25895).

Reaction sequence 18 (genes listed for only part of it):
Step 1: D-Glucose 1-phosphate <=> ADP-glucose. ATP + D-Glucose 1-phosphate <=> Diphosphate + ADP-glucose (R00948, EC 2.7.7.27). Catalysed by glucose-1-phosphate adenylyltransferase: glgC (K1718_06985).
Step 2: ADP-glucose <=> Amylose. ADP-glucose + Amylose <=> ADP + Amylose (R02421, EC 2.4.1.21). Catalysed by starch synthase: glgA (K1718_06990).
Step 3: Amylose <=> Starch (R02110, EC 2.4.1.18). Catalysed by 1,4-alpha-glucan branching enzyme: glgB (K1718_06980).
Step 4: Starch <=> Maltodextrin. Starch + n H2O <=> (n+1) Maltodextrin (R11261, EC 3.2.1.68). Catalysed by isoamylase: glgX (K1718_06995).
Step 5: Maltodextrin <=> 1-alpha-D-[(1->4)-alpha-D-Glucosyl](n-1)-alpha-D-glucopyranoside. Reaction R01824. No gene is listed for this step.
Step 6: 1-alpha-D-[(1->4)-alpha-D-Glucosyl](n-1)-alpha-D-glucopyranoside <=> alpha,alpha-Trehalose. Reaction R11256. No gene is listed for this step.

Reaction sequence 19:
Step 1: Chorismate <=> Prephenate (R01715, EC 5.4.99.5). Catalysed by chorismate mutase: K1718_02360.
Step 2: Prephenate <=> Phenylpyruvate. Prephenate <=> Phenylpyruvate + H2O + CO2 (R01373, EC 4.2.1.51). Catalysed by prephenate dehydratase: K1718_26880.
Step 3: Phenylpyruvate <=> L-Phenylalanine. L-Phenylalanine + 2-Oxoglutarate <=> Phenylpyruvate + L-Glutamate (R00694, EC 2.6.1.1, 2.6.1.9). Catalysed by aspartate aminotransferase: K1718_09105; histidinol-phosphate aminotransferase: hisC.

Reaction sequence 20 (genes listed for only part of it):
Step 1: Dimethylallyl diphosphate + Isopentenyl diphosphate <=> Geranyl diphosphate. Dimethylallyl diphosphate + Isopentenyl diphosphate <=> Diphosphate + Geranyl diphosphate (R01658, EC 2.5.1.1). Catalysed by farnesyl diphosphate synthase: K1718_03065.
Step 2: Geranyl diphosphate + Isopentenyl diphosphate <=> trans,trans-Farnesyl diphosphate. Geranyl diphosphate + Isopentenyl diphosphate <=> Diphosphate + trans,trans-Farnesyl diphosphate (R02003, EC 2.5.1.10). Catalysed by farnesyl diphosphate synthase: K1718_03065.
Step 3: trans,trans-Farnesyl diphosphate + Isopentenyl diphosphate <=> Geranylgeranyl diphosphate. Reaction R02061. No gene is listed for this step.

Further reactions:
* Geranylgeranyl diphosphate <=> Prephytoene diphosphate. 2 Geranylgeranyl diphosphate <=> Diphosphate + Prephytoene diphosphate (R02065, EC 2.5.1.32). Catalysed by 15-cis-phytoene synthase: K1718_15710.
* Prephytoene diphosphate <=> 15-cis-Phytoene. Prephytoene diphosphate <=> Diphosphate + 15-cis-Phytoene (R04218, EC 2.5.1.32). Catalysed by 15-cis-phytoene synthase: K1718_15710.
* Acetyl-CoA <=> Acetoacetyl-CoA. 2 Acetyl-CoA <=> CoA + Acetoacetyl-CoA (R00238, EC 2.3.1.9). Catalysed by acetyl-CoA C-acetyltransferase: K1718_01340, bktB (K1718_02715), K1718_03005, K1718_21555, K1718_23555.
* (5S,6S)-6-Amino-5-hydroxycyclohexa-1,3-diene-1-carboxylate <=> (1R,6S)-6-Amino-5-oxocyclohex-2-ene-1-carboxylate (R09707, EC 5.3.3.17). Catalysed by trans-2,3-dihydro-3-hydroxyanthranilate isomerase: K1718_10150.
* 2-Phosphoglycolate <=> Glycolate. 2-Phosphoglycolate + H2O <=> Glycolate + Orthophosphate (R01334, EC 3.1.3.18). Catalysed by phosphoglycolate phosphatase: K1718_13730, K1718_13790, gph (K1718_18280).
* Glycolate + Oxygen <=> Glyoxylate + Hydrogen peroxide (R00475, EC 1.1.3.15). Catalysed by glycolate dehydrogenase FAD-linked subunit: K1718_23180; glycolate dehydrogenase FAD-binding subunit: glcE (K1718_23175); glycolate dehydrogenase iron-sulfur subunit: glcF (K1718_23160).
* Glyoxylate + L-Glutamate <=> 2-Oxoglutarate + Glycine. Glycine + 2-Oxoglutarate <=> Glyoxylate + L-Glutamate (R00372, EC 2.6.1.44). Catalysed by alanine-glyoxylate transaminase / serine-glyoxylate transaminase / serine-pyruvate transaminase: K1718_00895.
* Glycine <=> L-Serine. 5,10-Methylenetetrahydrofolate + Glycine + H2O <=> Tetrahydrofolate + L-Serine (R00945, EC 2.1.2.1). Catalysed by glycine hydroxymethyltransferase: K1718_18765, K1718_21355.
* L-Serine + Glyoxylate <=> Hydroxypyruvate + Glycine (R00588, EC 2.6.1.45). Catalysed by alanine-glyoxylate transaminase / serine-glyoxylate transaminase / serine-pyruvate transaminase: K1718_00895.
* Hydroxypyruvate <=> D-Glycerate. D-Glycerate + NAD+ <=> Hydroxypyruvate + NADH + H+ (R01388, EC 1.1.1.26). Catalysed by glyoxylate reductase: K1718_01985.
* Glycine <=> Ammonia. Glycine + Tetrahydrofolate + NAD+ <=> 5,10-Methylenetetrahydrofolate + Ammonia + CO2 + NADH + H+ (R01221, EC 1.4.1.27). Catalysed by glycine cleavage system P protein (glycine dehydrogenase) subunit 1: gcvPA (K1718_22665); glycine cleavage system P protein (glycine dehydrogenase) subunit 2: gcvPB (K1718_22660); dihydrolipoyl dehydrogenase: lpdA (K1718_14815), lpdA (K1718_26610); glycine cleavage system T protein (aminomethyltransferase): K1718_10525, gcvT (K1718_22680); glycine cleavage system H protein: gcvH (K1718_22675).
* Demethylmenaquinol <=> Menaquinol. Demethylmenaquinol + S-Adenosyl-L-methionine <=> Menaquinol + S-Adenosyl-L-homocysteine (R09736, EC 2.1.1.163). Catalysed by demethylmenaquinone methyltransferase / 2-methoxy-6-polyprenyl-1,4-benzoquinol methylase: ubiE.
* 2-Polyprenyl-6-methoxyphenol <=> 2-Methoxy-6-all-trans-polyprenyl-1,4-benzoquinol. 2-Polyprenyl-6-methoxyphenol + Oxygen <=> 2-Methoxy-6-all-trans-polyprenyl-1,4-benzoquinol + H2O (R12658, EC 1.14.13.-). Catalysed by 2-octaprenyl-6-methoxyphenol hydroxylase: K1718_02495, K1718_15325.
* D-Fructose 6-phosphate <=> D-Mannose 6-phosphate. D-Mannose 6-phosphate <=> D-Fructose 6-phosphate (R00772, EC 5.3.1.8). Catalysed by mannose-1-phosphate guanylyltransferase / mannose-6-phosphate isomerase: K1718_18045; mannose-6-phosphate isomerase: K1718_16995.
* D-Mannose 6-phosphate <=> D-Mannose 1-phosphate (R01818, EC 5.4.2.8). Catalysed by phosphomannomutase / phosphoglucomutase: K1718_24480.
* D-Mannose 1-phosphate <=> GDP-mannose. GTP + D-Mannose 1-phosphate <=> Diphosphate + GDP-mannose (R00885, EC 2.7.7.13). Catalysed by mannose-1-phosphate guanylyltransferase / mannose-6-phosphate isomerase: K1718_18045.
* L-Galactose <=> L-Galactono-1,4-lactone. L-Galactose + NAD+ <=> L-Galactono-1,4-lactone + NADH + H+ (R07675, EC 1.1.1.122). Catalysed by D-threo-aldose 1-dehydrogenase: K1718_07135, K1718_19580.
* Glycine <=> 5-Aminolevulinate. Succinyl-CoA + Glycine <=> 5-Aminolevulinate + CoA + CO2 (R00830, EC 2.3.1.37). Catalysed by 5-aminolevulinate synthase: hemA (K1718_05940), hemA (K1718_10500), hemA (K1718_25840).
* Anthranilate <=> Anthraniloyl-CoA. ATP + Anthranilate + CoA <=> AMP + Diphosphate + Anthraniloyl-CoA (R00982, EC 6.2.1.32). Catalysed by 2-aminobenzoate-CoA ligase: K1718_06855.
* Anthraniloyl-CoA <=> 2-Methylquinolin-4-ol. Anthraniloyl-CoA + 2 Malonyl-CoA <=> 2-Methylquinolin-4-ol + 3 CO2 + 3 CoA (R12049, EC 2.3.1.-). Catalysed by acyl carrier protein: K1718_11990, K1718_17925.
* Indoleglycerol phosphate <=> Indole. Indoleglycerol phosphate <=> Indole + D-Glyceraldehyde 3-phosphate (R02340, EC 4.2.1.20). Catalysed by tryptophan synthase alpha chain: trpA; tryptophan synthase beta chain: trpB.
* L-Methionine <=> S-Adenosyl-L-methionine. Orthophosphate + Diphosphate + S-Adenosyl-L-methionine <=> ATP + L-Methionine + H2O (R00177, EC 2.5.1.6). Catalysed by S-adenosylmethionine synthetase: metK (K1718_26970).
* L-Arogenate <=> L-Tyrosine. L-Arogenate + NAD+ <=> L-Tyrosine + CO2 + NADH + H+ (R00732, EC 1.3.1.43). Catalysed by cyclohexadieny/prephenate dehydrogenase: K1718_03070.
* Siroheme <=> 12,18-Didecarboxysiroheme. Siroheme <=> 12,18-Didecarboxysiroheme + 2 CO2 (R12000, EC 4.1.1.111). Catalysed by siroheme decarboxylase: K1718_25750, K1718_25755, K1718_25760.
* L-Arogenate <=> L-Phenylalanine. L-Arogenate <=> L-Phenylalanine + H2O + CO2 (R00691, EC 4.2.1.51). Catalysed by prephenate dehydratase: K1718_26880.
* 3-Dehydroshikimate <=> 3,4-Dihydroxybenzoate. 3-Dehydroshikimate <=> 3,4-Dihydroxybenzoate + H2O (R01627, EC 4.2.1.118). Catalysed by 3-dehydroshikimate dehydratase: K1718_03215.
* L-Glutamate + L-Cysteine => gamma-L-Glutamyl-L-cysteine. ATP + L-Glutamate + L-Cysteine <=> ADP + Orthophosphate + gamma-L-Glutamyl-L-cysteine (R00894, EC 6.3.2.2). Catalysed by glutamate---cysteine ligase: K1718_23245.
* L-Histidine => Hercynine. L-Histidine + 3 S-Adenosyl-L-methionine + H+ <=> Hercynine + 3 S-Adenosyl-L-homocysteine (R01169, EC 2.1.1.44). Catalysed by L-histidine Nalpha-methyltransferase: egtD (K1718_19135).
* trans,trans-Farnesyl diphosphate <=> di-trans,poly-cis-Undecaprenyl diphosphate. trans,trans-Farnesyl diphosphate + 8 Isopentenyl diphosphate <=> di-trans,poly-cis-Undecaprenyl diphosphate + 8 Diphosphate (R06447, EC 2.5.1.31). Catalysed by undecaprenyl diphosphate synthase: K1718_14530.
* trans,trans-Farnesyl diphosphate <=> all-trans-Octaprenyl diphosphate. trans,trans-Farnesyl diphosphate + 5 Isopentenyl diphosphate <=> all-trans-Octaprenyl diphosphate + 5 Diphosphate (R09248, EC 2.5.1.90). Catalysed by octaprenyl-diphosphate synthase: K1718_12725.
* Acyl-carrier protein + Malonyl-CoA <=> Malonyl-[acyl-carrier protein]. Malonyl-CoA + Acyl-carrier protein <=> CoA + Malonyl-[acyl-carrier protein] (R01626, EC 2.3.1.39). Catalysed by [acyl-carrier-protein] S-malonyltransferase: fabD (K1718_17935).
* Ultra-long-chain mono-unsaturated 3-oxo-fatty acyl-[acyl-carrier protein] <=> Ultra-long-chain mono-unsaturated (3R)-3-hydroxyacyl-[acyl-carrier protein]. Ultra-long-chain mono-unsaturated (3R)-3-hydroxyacyl-[acyl-carrier protein] + NADP+ <=> Ultra-long-chain mono-unsaturated 3-oxo-fatty acyl-[acyl-carrier protein] + NADPH + H+ (R13267, EC 1.1.1.-). Catalysed by meromycolic acid 3-oxoacyl-[acyl-carrier protein] reductase: K1718_11430.
* Ultra-long-chain di-unsaturated 3-oxo-fatty acyl-[acyl-carrier protein] <=> Ultra-long-chain di-unsaturated (3R)-3-hydroxyacyl-[acyl-carrier protein]. Ultra-long-chain di-unsaturated (3R)-3-hydroxyacyl-[acyl-carrier protein] + NADP+ <=> Ultra-long-chain di-unsaturated 3-oxo-fatty acyl-[acyl-carrier protein] + NADPH + H+ (R13271, EC 1.1.1.-). Catalysed by meromycolic acid 3-oxoacyl-[acyl-carrier protein] reductase: K1718_11430.
* Acetyl-CoA <=> Malonyl-CoA. ATP + Acetyl-CoA + HCO3- <=> ADP + Orthophosphate + Malonyl-CoA (R00742, EC 6.4.1.2). Catalysed by acetyl-CoA carboxylase, biotin carboxylase subunit: accC (K1718_14205); acetyl-CoA carboxylase carboxyl transferase subunit alpha: K1718_03385; acetyl-CoA carboxylase carboxyl transferase subunit beta: accD (K1718_01405); acetyl-CoA carboxylase biotin carboxyl carrier protein: accB (K1718_14210).
* Acetaldehyde <=> Acetate. Acetaldehyde + NAD+ + H2O <=> Acetate + NADH + H+ (R00710, EC 1.2.1.3). Catalysed by aldehyde dehydrogenase (NAD+): K1718_11675, K1718_19265, K1718_21895.
* Acetate <=> Acetyl-CoA. ATP + Acetate + CoA <=> AMP + Diphosphate + Acetyl-CoA (R00235, EC 6.2.1.1). Catalysed by acetyl-CoA synthetase: acs (K1718_02405), K1718_03460, K1718_04085.
* cis-beta-D-Glucosyl-2-hydroxycinnamate <=> cis-2-Hydroxycinnamate. cis-beta-D-Glucosyl-2-hydroxycinnamate + H2O <=> cis-2-Hydroxycinnamate + D-Glucose (R04998, EC 3.2.1.21). Catalysed by beta-glucosidase: K1718_10025.
* Malonyl-CoA <=> Dodecanoyl-[acyl-carrier protein]. Malonyl-CoA + Acetyl-CoA <=> Dodecanoyl-[acyl-carrier protein] (R11671). Catalysed by 3-oxoacyl-[acyl-carrier protein] reductase: K1718_10850, fabG (K1718_17930), K1718_19260, K1718_25470; enoyl-[acyl-carrier protein] reductase I: fabI (K1718_01975), fabI (K1718_20575), fabI (K1718_22150); [acyl-carrier-protein] S-malonyltransferase: fabD.
* L-Aspartate <=> Oxaloacetate. L-Aspartate + 2-Oxoglutarate <=> Oxaloacetate + L-Glutamate (R00355, EC 2.6.1.1). Catalysed by aspartate aminotransferase: K1718_09105.
* Oxaloacetate <=> Phosphoenolpyruvate. ATP + Oxaloacetate <=> ADP + Phosphoenolpyruvate + CO2 (R00341, EC 4.1.1.49). Catalysed by phosphoenolpyruvate carboxykinase (ATP): K1718_26485.
* Glycerone phosphate <=> sn-Glycerol 1-phosphate. sn-Glycerol 1-phosphate + NAD+ <=> Glycerone phosphate + NADH + H+ (R05679, EC 1.1.1.261). Catalysed by glycerol-1-phosphate dehydrogenase [NAD(P)+]: K1718_04425.
* Glycerone phosphate <=> sn-Glycerol 1-phosphate. sn-Glycerol 1-phosphate + NADP+ <=> Glycerone phosphate + NADPH + H+ (R05680, EC 1.1.1.261). Catalysed by glycerol-1-phosphate dehydrogenase [NAD(P)+]: K1718_04425.
* Pyruvate <=> Phosphoenolpyruvate. ATP + Pyruvate <=> ADP + Phosphoenolpyruvate (R00200, EC 2.7.1.40). Catalysed by pyruvate kinase: pyk (K1718_04940).
* Pyruvate <=> Acetyl-CoA. Pyruvate + CoA + NAD+ <=> Acetyl-CoA + CO2 + NADH + H+ (R00209, EC 1.2.1.104). Catalysed by pyruvate dehydrogenase E1 component subunit alpha: pdhA (K1718_14800); pyruvate dehydrogenase E1 component subunit beta: K1718_14805; pyruvate dehydrogenase E1 component: K1718_19210; dihydrolipoyl dehydrogenase: lpdA; pyruvate dehydrogenase E2 component (dihydrolipoyllysine-residue acetyltransferase): K1718_14810.
* Pyruvate <=> Acetyl-CoA. 2 Reduced ferredoxin + Acetyl-CoA + CO2 + 2 H+ <=> 2 Oxidized ferredoxin + Pyruvate + CoA (R01196, EC 1.2.7.1). Catalysed by pyruvate ferredoxin oxidoreductase alpha subunit: porA (K1718_16225); pyruvate ferredoxin oxidoreductase beta subunit: K1718_16220; pyruvate ferredoxin oxidoreductase gamma subunit: K1718_16230.
* Sinapyl alcohol <=> Syringyl lignin (R03919, EC 1.11.1.21). Catalysed by catalase-peroxidase: katG (K1718_20580).
* L-Tyrosine <=> 3-(4-Hydroxyphenyl)pyruvate. L-Tyrosine + 2-Oxoglutarate <=> 3-(4-Hydroxyphenyl)pyruvate + L-Glutamate (R00734, EC 2.6.1.1, 2.6.1.9). Catalysed by aspartate aminotransferase: K1718_09105; histidinol-phosphate aminotransferase: hisC.
* Coniferyl alcohol <=> Guaiacyl lignin (R02596, EC 1.11.1.21). Catalysed by catalase-peroxidase: katG.
* 4-Coumaryl alcohol <=> p-Hydroxyphenyl lignin (R04007, EC 1.11.1.21). Catalysed by catalase-peroxidase: katG.
* Dimethylallyl diphosphate <=> tRNA containing 6-isopentenyladenosine. Dimethylallyl diphosphate + tRNA adenine <=> Diphosphate + tRNA containing 6-isopentenyladenosine (R01122, EC 2.5.1.75). Catalysed by tRNA dimethylallyltransferase: miaA (K1718_10075).
* Dimethylallyl diphosphate <=> 1-Hydroxy-2-methyl-2-butenyl 4-diphosphate. Dimethylallyl diphosphate + 2 Oxidized ferredoxin + H2O <=> 1-Hydroxy-2-methyl-2-butenyl 4-diphosphate + 2 Reduced ferredoxin + 2 H+ (R08210, EC 1.17.7.4). Catalysed by 4-hydroxy-3-methylbut-2-en-1-yl diphosphate reductase: ispH.
* Menaquinone <=> Menaquinol. Menaquinone + H+ + NADH <=> Menaquinol + NAD+ (R02964, EC 1.6.5.2). Catalysed by NAD(P)H dehydrogenase (quinone): K1718_12490.
* Isochorismate <=> Salicylate. Isochorismate <=> Salicylate + Pyruvate (R06602, EC 4.2.99.21). Catalysed by isochorismate pyruvate lyase: K1718_22400.
* Phylloquinol <=> Phylloquinone. Phylloquinone + NADH + H+ <=> Phylloquinol + NAD+ (R03816, EC 1.6.5.2). Catalysed by NAD(P)H dehydrogenase (quinone): K1718_12490.
* Diacetyl <=> (S)-Acetoin. Diacetyl + NADH + H+ <=> (S)-Acetoin + NAD+ (R09078, EC 1.1.1.304). Catalysed by meso-butanediol dehydrogenase / (S,S)-butanediol dehydrogenase / diacetyl reductase: K1718_07935; meso-butanediol dehydrogenase / (S,S)-butanediol dehydrogenase / diacetyl reductase: K1718_20045.
* L-Valine <=> 3-Methyl-2-oxobutanoic acid. L-Valine + H2O + NAD+ <=> 3-Methyl-2-oxobutanoic acid + Ammonia + NADH + H+ (R01434, EC 1.4.1.9). Catalysed by leucine dehydrogenase: K1718_04690.
* L-Isoleucine <=> (S)-3-Methyl-2-oxopentanoic acid. L-Isoleucine + NAD+ + H2O <=> (S)-3-Methyl-2-oxopentanoic acid + Ammonia + NADH + H+ (R02196, EC 1.4.1.9). Catalysed by leucine dehydrogenase: K1718_04690.
* L-Histidine <=> Histamine. L-Histidine <=> Histamine + CO2 (R01167, EC 4.1.1.22). Catalysed by histidine decarboxylase: hdcA (K1718_17795).
* 2-Oxoglutarate <=> Succinyl-CoA. 2-Oxoglutarate + CoA + NAD+ <=> Succinyl-CoA + CO2 + NADH + H+ (R08549, EC 1.2.1.105). Catalysed by 2-oxoglutarate dehydrogenase E1 component: K1718_26635; dihydrolipoyl dehydrogenase: lpdA; 2-oxoglutarate dehydrogenase E2 component (dihydrolipoamide succinyltransferase): odhB (K1718_26630).
* L-Glutamate <=> 2-Oxoglutarate. 2 L-Glutamate + NADP+ <=> L-Glutamine + 2-Oxoglutarate + NADPH + H+ (R00114, EC 1.4.1.13). Catalysed by glutamate synthase (NADPH) large chain: gltB (K1718_04860); glutamate synthase (NADPH) small chain: K1718_04855.
* L-Glutamate <=> L-Glutamyl 5-phosphate. ATP + L-Glutamate <=> ADP + L-Glutamyl 5-phosphate (R00239, EC 2.7.2.11). Catalysed by glutamate 5-kinase: proB (K1718_25390).
* L-Glutamate <=> N-Acetyl-L-glutamate. Acetyl-CoA + L-Glutamate <=> CoA + N-Acetyl-L-glutamate (R00259, EC 2.3.1.1). Catalysed by glutamate N-acetyltransferase / amino-acid N-acetyltransferase: argJ (K1718_04235).
* N-Acetyl-L-glutamate <=> N-Acetyl-L-glutamate 5-phosphate. ATP + N-Acetyl-L-glutamate <=> ADP + N-Acetyl-L-glutamate 5-phosphate (R02649, EC 2.7.2.8). Catalysed by acetylglutamate kinase: argB (K1718_23850).
* Uroporphyrinogen I <=> Coproporphyrinogen I. Uroporphyrinogen I <=> Coproporphyrinogen I + 4 CO2 (R04972, EC 4.1.1.37). Catalysed by uroporphyrinogen decarboxylase: hemE.
* 13(1)-Oxo-magnesium-protoporphyrin IX 13-monomethyl ester <=> Divinylprotochlorophyllide. 13(1)-Oxo-magnesium-protoporphyrin IX 13-monomethyl ester + S-Adenosyl-L-methionine <=> Divinylprotochlorophyllide + 5'-Deoxyadenosine + L-Methionine (R06270, EC 1.21.98.3). Catalysed by anaerobic magnesium-protoporphyrin IX monomethyl ester cyclase: bchE (K1718_24995).
* 13(1)-Hydroxy-magnesium-protoporphyrin IX 13-monomethyl ester <=> 13(1)-Oxo-magnesium-protoporphyrin IX 13-monomethyl ester. 13(1)-Hydroxy-magnesium-protoporphyrin IX 13-monomethyl ester + S-Adenosyl-L-methionine <=> 13(1)-Oxo-magnesium-protoporphyrin IX 13-monomethyl ester + 5'-Deoxyadenosine + L-Methionine (R06269, EC 1.21.98.3). Catalysed by anaerobic magnesium-protoporphyrin IX monomethyl ester cyclase: bchE.
* Magnesium protoporphyrin monomethyl ester <=> 13(1)-Hydroxy-magnesium-protoporphyrin IX 13-monomethyl ester. Magnesium protoporphyrin monomethyl ester + S-Adenosyl-L-methionine + H2O <=> 13(1)-Hydroxy-magnesium-protoporphyrin IX 13-monomethyl ester + 5'-Deoxyadenosine + L-Methionine (R06268, EC 1.21.98.3). Catalysed by anaerobic magnesium-protoporphyrin IX monomethyl ester cyclase: bchE.
* Heme <=> Heme O. Heme + H2O + trans,trans-Farnesyl diphosphate <=> Heme O + Diphosphate (R07411, EC 2.5.1.141). Catalysed by heme o synthase: K1718_22770.
* Heme O <=> Heme A. Heme O + H2O + 2 Acceptor <=> Heme A + 2 Reduced acceptor (R07412, EC 1.17.99.9). Catalysed by heme a synthase: K1718_18500.
* Heme <=> Biliverdin-IX-delta. Heme + 3 Reduced acceptor + 3 Oxygen <=> Biliverdin-IX-delta + CO + Fe2+ + 3 Acceptor + 3 H2O (R11816, EC 1.14.99.58). Catalysed by heme oxygenase (biliverdin-IX-beta and delta-forming): K1718_09725.
* 3-Phospho-D-glycerate <=> 3-Phospho-D-glyceroyl phosphate. ATP + 3-Phospho-D-glycerate <=> ADP + 3-Phospho-D-glyceroyl phosphate (R01512, EC 2.7.2.3). Catalysed by phosphoglycerate kinase: K1718_05160.
* 3-Phospho-D-glycerate <=> 3-Phosphonooxypyruvate. 3-Phospho-D-glycerate + NAD+ <=> 3-Phosphonooxypyruvate + NADH + H+ (R01513, EC 1.1.1.95). Catalysed by D-3-phosphoglycerate dehydrogenase / 2-oxoglutarate reductase: K1718_04390, serA (K1718_05310), serA (K1718_10315), K1718_15120, K1718_25230.
* L-Serine <=> Pyruvate. L-Serine <=> Pyruvate + Ammonia (R00220, EC 4.3.1.17, 4.3.1.19). Catalysed by L-serine dehydratase: K1718_23690; threonine dehydratase: K1718_10865, K1718_18810, K1718_23215.
* L-Serine <=> O-Phospho-L-serine. O-Phospho-L-serine + H2O <=> L-Serine + Orthophosphate (R00582, EC 3.1.3.3). Catalysed by phosphoserine phosphatase: serB (K1718_10070).
* O-Phospho-L-serine <=> 3-Phosphonooxypyruvate. O-Phospho-L-serine + 2-Oxoglutarate <=> 3-Phosphonooxypyruvate + L-Glutamate (R04173, EC 2.6.1.52). Catalysed by phosphoserine aminotransferase: K1718_05305.
* L-Cystathionine <=> L-Homocysteine. L-Cystathionine + H2O <=> L-Homocysteine + Ammonia + Pyruvate (R01286, EC 4.4.1.13). Catalysed by cysteine-S-conjugate beta-lyase: K1718_16045, metC (K1718_16450), K1718_20260.
* L-Homocysteine <=> L-Methionine. 5-Methyltetrahydrofolate + L-Homocysteine <=> Tetrahydrofolate + L-Methionine (R00946, EC 2.1.1.13). Catalysed by 5-methyltetrahydrofolate--homocysteine methyltransferase: metH (K1718_12070), bmt (K1718_16950), K1718_18445.
* 2-(2'-Methylthio)ethylmalic acid <=> 3-(2'-Methylthio)ethylmalic acid (R08620, EC 4.2.1.170). Catalysed by 3-isopropylmalate/(R)-2-methylmalate dehydratase large subunit: leuC.
* 2-Oxo-5-methylthiopentanoic acid <=> Homomethionine. 2-Oxo-5-methylthiopentanoic acid + L-Amino acid <=> Homomethionine + 2-Oxo acid (R08622, EC 2.6.1.-). Catalysed by branched-chain amino acid aminotransferase: K1718_08725, K1718_12375.
* L-Homocysteine <=> L-Methionine. 5-Methyltetrahydropteroyltri-L-glutamate + L-Homocysteine <=> Tetrahydropteroyltri-L-glutamate + L-Methionine (R04405, EC 2.1.1.14). Catalysed by 5-methyltetrahydropteroyltriglutamate--homocysteine methyltransferase: K1718_19465.
* D-Glycerate <=> 2-Phospho-D-glycerate. D-Glycerate + ATP <=> 2-Phospho-D-glycerate + ADP (R08572, EC 2.7.1.165). Catalysed by glycerate 2-kinase: K1718_04160; glycerate 2-kinase: K1718_27320.
* 2-Phospho-D-glycerate <=> Phosphoenolpyruvate. 2-Phospho-D-glycerate <=> Phosphoenolpyruvate + H2O (R00658, EC 4.2.1.11). Catalysed by enolase 1/2/3: eno (K1718_07195), eno (K1718_15380).
* 2-Phospho-D-glycerate <=> 3-Phospho-D-glycerate (R01518, EC 5.4.2.11). Catalysed by 2,3-bisphosphoglycerate-dependent phosphoglycerate mutase: K1718_06160, K1718_26890.
* Ammonia <=> L-Glutamine. L-Glutamine + H2O <=> L-Glutamate + Ammonia (R00256, EC 3.5.1.2, 6.3.5.5). Catalysed by glutaminase: K1718_26735; carbamoyl-phosphate synthase large subunit: carB; carbamoyl-phosphate synthase small subunit: carA; phosphoribosylformylglycinamidine synthase subunit PurQ / glutaminase: purQ (K1718_11795).
* L-Proline <=> (S)-1-Pyrroline-5-carboxylate. L-Proline + NAD+ <=> (S)-1-Pyrroline-5-carboxylate + NADH + H+ (R01248, EC 1.5.1.2). Catalysed by pyrroline-5-carboxylate reductase: proC (K1718_08690).
* L-Proline <=> (S)-1-Pyrroline-5-carboxylate. L-Proline + NADP+ <=> (S)-1-Pyrroline-5-carboxylate + NADPH + H+ (R01251, EC 1.5.1.2). Catalysed by pyrroline-5-carboxylate reductase: proC.
* L-Proline <=> (S)-1-Pyrroline-5-carboxylate. L-Proline + Quinone <=> (S)-1-Pyrroline-5-carboxylate + Hydroquinone (R01253, EC 1.5.5.2). Catalysed by RHH-type transcriptional regulator, proline utilization regulon repressor / proline dehydrogenase / delta 1-pyrroline-5-carboxylate dehydrogenase: putA (K1718_00630), putA (K1718_24585).
* ATP + Glycerol <=> ADP + sn-Glycerol 3-phosphate (R00847, EC 2.7.1.30). Catalysed by glycerol kinase: glpK (K1718_05470), K1718_07945.
* ATP + Glycerone <=> ADP + Glycerone phosphate (R01011, EC 2.7.1.29). Catalysed by glycerone kinase: K1718_06690.
* Links D-Glyceraldehyde and D-Glycerate. D-Glyceraldehyde + NAD+ + H2O <=> D-Glycerate + NADH + H+ (R01752, EC 1.2.1.3). Catalysed by aldehyde dehydrogenase (NAD+): K1718_11675, K1718_19265, K1718_21895.
* CDP-diacylglycerol <=> Phosphatidylserine. CDP-diacylglycerol + L-Serine <=> CMP + Phosphatidylserine (R01800, EC 2.7.8.8). Catalysed by CDP-diacylglycerol---serine O-phosphatidyltransferase: K1718_18095.
* Phosphatidylserine <=> Phosphatidylethanolamine. Phosphatidylserine <=> Phosphatidylethanolamine + CO2 (R02055, EC 4.1.1.65). Catalysed by phosphatidylserine decarboxylase: K1718_18100.
* Phosphatidate <=> CDP-diacylglycerol. CTP + Phosphatidate <=> Diphosphate + CDP-diacylglycerol (R01799, EC 2.7.7.41). Catalysed by phosphatidate cytidylyltransferase: K1718_11185, K1718_14535.
* CDP-diacylglycerol <=> Phosphatidylcholine. CDP-diacylglycerol + Choline <=> CMP + Phosphatidylcholine (R05794, EC 2.7.8.24). Catalysed by phosphatidylcholine synthase: K1718_15315.
* Phosphatidate <=> 1-Acyl-sn-glycerol 3-phosphate. Phosphatidate + CoA <=> 1-Acyl-sn-glycerol 3-phosphate + Acyl-CoA (R02241, EC 2.3.1.51). Catalysed by 1-acyl-sn-glycerol-3-phosphate acyltransferase: K1718_02630.
* Phosphatidylethanolamine <=> Phosphatidyl-N-methylethanolamine. S-Adenosyl-L-methionine + Phosphatidylethanolamine <=> S-Adenosyl-L-homocysteine + Phosphatidyl-N-methylethanolamine (R02056, EC 2.1.1.17). Catalysed by phosphatidylethanolamine/phosphatidyl-N-methylethanolamine N-methyltransferase: K1718_08895, K1718_27055.
* Phosphatidyl-N-methylethanolamine <=> Phosphatidyl-N-dimethylethanolamine. S-Adenosyl-L-methionine + Phosphatidyl-N-methylethanolamine <=> S-Adenosyl-L-homocysteine + Phosphatidyl-N-dimethylethanolamine (R03424, EC 2.1.1.71). Catalysed by phosphatidylethanolamine/phosphatidyl-N-methylethanolamine N-methyltransferase: K1718_08895, K1718_27055.

This pathway is Biosynthesis of secondary metabolites - Roseibium porphyridii.
KEGG pathway rpop01110
